Biosynthesis of secondary metabolites - Acaryochloris marina (part 2 of 3)
KEGG pathway amr01110
Organism: Acaryochloris marina (Prokaryotes > Bacteria > Cyanobacteriota > Acaryochloris)
Genes are placed on KEGG's reference pathway by orthology. The organism may not use every step.

[Histidine biosynthesis, PRPP => histidine (module M00026, partly present)]
Step 7: 3-(Imidazol-4-yl)-2-oxopropyl phosphate <=> L-Histidinol phosphate. L-Histidinol phosphate + 2-Oxoglutarate <=> 3-(Imidazol-4-yl)-2-oxopropyl phosphate + L-Glutamate (R03243, EC 2.6.1.9). Catalysed by histidinol-phosphate aminotransferase: hisC (AM1_5733).
Step 8: L-Histidinol phosphate <=> L-Histidinol. Reaction R03013. No gene is listed for this step.
Step 9: L-Histidinol <=> L-Histidinal. L-Histidinol + NAD+ <=> L-Histidinal + NADH + H+ (R03012, EC 1.1.1.23). Catalysed by histidinol dehydrogenase: hisD (AM1_2902), hisD (AM1_3589).
Step 10: L-Histidinal <=> L-Histidine. L-Histidinal + H2O + NAD+ <=> L-Histidine + NADH + H+ (R01163, EC 1.1.1.23). Catalysed by histidinol dehydrogenase: hisD.

[Photorespiration (module M00532, partly present)]
Step 1: D-Ribulose 1,5-bisphosphate <=> 2-Phosphoglycolate + 3-Phospho-D-glycerate. D-Ribulose 1,5-bisphosphate + Oxygen <=> 3-Phospho-D-glycerate + 2-Phosphoglycolate (R03140, EC 4.1.1.39). Catalysed by ribulose-bisphosphate carboxylase large chain: rbcL (AM1_1785); ribulose-bisphosphate carboxylase small chain: rbcS (AM1_1783).
Step 2: 2-Phosphoglycolate <=> Glycolate. 2-Phosphoglycolate + H2O <=> Glycolate + Orthophosphate (R01334, EC 3.1.3.18). Catalysed by phosphoglycolate phosphatase: AM1_1427, pgp (AM1_2384), AM1_5703.
Step 3: Glycolate + Oxygen <=> Glyoxylate + Hydrogen peroxide (R00475, EC 1.1.3.15). Catalysed by glycolate dehydrogenase FAD-linked subunit: glcD (AM1_1070); glycolate dehydrogenase FAD-binding subunit: AM1_2744; glycolate dehydrogenase iron-sulfur subunit: AM1_2743.
Step 4: Hydrogen peroxide <=> Oxygen. Reaction R00009. No gene is listed for this step.
Step 5: From the product of step 3: Glyoxylate + L-Glutamate <=> 2-Oxoglutarate + Glycine. Glycine + 2-Oxoglutarate <=> Glyoxylate + L-Glutamate (R00372, EC 2.6.1.44). Catalysed by alanine-glyoxylate transaminase / serine-glyoxylate transaminase / serine-pyruvate transaminase: AM1_2262.
  Alternative to step 5: Glyoxylate => Glycine. L-Alanine + Glyoxylate <=> Pyruvate + Glycine (R00369, EC 2.6.1.44). Catalysed by alanine-glyoxylate transaminase / serine-glyoxylate transaminase / serine-pyruvate transaminase: AM1_2262.
Step 6: Glycine <=> L-Serine. 5,10-Methylenetetrahydrofolate + Glycine + H2O <=> Tetrahydrofolate + L-Serine (R00945, EC 2.1.2.1). Catalysed by glycine hydroxymethyltransferase: glyA (AM1_1938).
Step 7: L-Serine + Glyoxylate <=> Hydroxypyruvate + Glycine (R00588, EC 2.6.1.45). Catalysed by alanine-glyoxylate transaminase / serine-glyoxylate transaminase / serine-pyruvate transaminase: AM1_2262.
Step 8: Hydroxypyruvate <=> D-Glycerate. Reaction R01388 or R01392. No gene is listed for this step.
Step 9: D-Glycerate <=> 3-Phospho-D-glycerate. ATP + D-Glycerate <=> ADP + 3-Phospho-D-glycerate (R01514, EC 2.7.1.31). Catalysed by D-glycerate 3-kinase: AM1_2113.
Step 10: From the product of step 7: Glycine <=> Ammonia. Glycine + Tetrahydrofolate + NAD+ <=> 5,10-Methylenetetrahydrofolate + Ammonia + CO2 + NADH + H+ (R01221, EC 1.4.1.27). Catalysed by glycine cleavage system P protein (glycine dehydrogenase): gcvP (AM1_5955); dihydrolipoyl dehydrogenase: lpdA (AM1_4361); glycine cleavage system T protein (aminomethyltransferase): gcvT (AM1_1532); glycine cleavage system H protein: gcvH (AM1_1531).

[Shikimate pathway, phosphoenolpyruvate + erythrose-4P => chorismate (module M00022, partly present)]
Step 1: Phosphoenolpyruvate + D-Erythrose 4-phosphate <=> 2-Dehydro-3-deoxy-D-arabino-heptonate 7-phosphate. Phosphoenolpyruvate + D-Erythrose 4-phosphate + H2O <=> 2-Dehydro-3-deoxy-D-arabino-heptonate 7-phosphate + Orthophosphate (R01826, EC 2.5.1.54). Catalysed by 3-deoxy-7-phosphoheptulonate synthase: aroG (AM1_1389); 3-deoxy-7-phosphoheptulonate synthase: ccmA (AM1_5422).
Step 2: 2-Dehydro-3-deoxy-D-arabino-heptonate 7-phosphate <=> 3-Dehydroquinate. 2-Dehydro-3-deoxy-D-arabino-heptonate 7-phosphate <=> 3-Dehydroquinate + Orthophosphate (R03083, EC 4.2.3.4). Catalysed by 3-dehydroquinate synthase: aroB (AM1_5373).
Step 3: 3-Dehydroquinate <=> 3-Dehydroshikimate. 3-Dehydroquinate <=> 3-Dehydroshikimate + H2O (R03084, EC 4.2.1.10). Catalysed by 3-dehydroquinate dehydratase II: aroQ (AM1_1943).
Step 4: 3-Dehydroshikimate <=> Shikimate. Reaction R02413. No gene is listed for this step.
Step 5: Shikimate <=> Shikimate 3-phosphate. ATP + Shikimate <=> ADP + Shikimate 3-phosphate (R02412, EC 2.7.1.71). Catalysed by shikimate kinase: aroK (AM1_4657).
Step 6: Shikimate 3-phosphate <=> 5-O-(1-Carboxyvinyl)-3-phosphoshikimate. Phosphoenolpyruvate + Shikimate 3-phosphate <=> Orthophosphate + 5-O-(1-Carboxyvinyl)-3-phosphoshikimate (R03460, EC 2.5.1.19). Catalysed by 3-phosphoshikimate 1-carboxyvinyltransferase: aroA (AM1_2309).
Step 7: 5-O-(1-Carboxyvinyl)-3-phosphoshikimate <=> Chorismate. 5-O-(1-Carboxyvinyl)-3-phosphoshikimate <=> Chorismate + Orthophosphate (R01714, EC 4.2.3.5). Catalysed by chorismate synthase: aroC (AM1_1139).

[Ubiquinone biosynthesis, prokaryotes, chorismate (+ polyprenyl-PP) => ubiquinol (module M00117, partly present)]
Step 1: Chorismate <=> 4-Hydroxybenzoate. 4-Hydroxybenzoate + Pyruvate <=> Chorismate (R01302, EC 4.1.3.40). Catalysed by chorismate lyase: AM1_2300.
Step 2: 4-Hydroxybenzoate + all-trans-Polyprenyl diphosphate <=> 4-Hydroxy-3-polyprenylbenzoate. all-trans-Polyprenyl diphosphate + 4-Hydroxybenzoate <=> 4-Hydroxy-3-polyprenylbenzoate + Diphosphate (R05000, EC 2.5.1.39). Catalysed by 4-hydroxybenzoate polyprenyltransferase: ubiA (AM1_3602).
Step 3: 4-Hydroxy-3-polyprenylbenzoate <=> 2-Polyprenylphenol. 2-Polyprenylphenol + CO2 <=> 4-Hydroxy-3-polyprenylbenzoate (R04985, EC 4.1.1.98). Catalysed by 4-hydroxy-3-polyprenylbenzoate decarboxylase: ubiD (AM1_2036); flavin prenyltransferase: AM1_2908.
Step 4: 2-Polyprenylphenol <=> 2-Polyprenyl-6-hydroxyphenol. Reaction R08768. No gene is listed for this step.
Step 5: 2-Polyprenyl-6-hydroxyphenol <=> 2-Polyprenyl-6-methoxyphenol. 2-Polyprenyl-6-hydroxyphenol + S-Adenosyl-L-methionine <=> 2-Polyprenyl-6-methoxyphenol + S-Adenosyl-L-homocysteine (R08769, EC 2.1.1.222). Catalysed by 2-polyprenyl-6-hydroxyphenyl methylase / 3-demethylubiquinone-9 3-methyltransferase: ubiG (AM1_5013).
Step 6: 2-Polyprenyl-6-methoxyphenol <=> 2-Methoxy-6-all-trans-polyprenyl-1,4-benzoquinol. 2-Polyprenyl-6-methoxyphenol + Oxygen <=> 2-Methoxy-6-all-trans-polyprenyl-1,4-benzoquinol + H2O (R12658, EC 1.14.13.-). Catalysed by 2-octaprenyl-6-methoxyphenol hydroxylase: ubiH (AM1_4033).
Step 7: 2-Methoxy-6-all-trans-polyprenyl-1,4-benzoquinol <=> 5-Methoxy-2-methyl-3-(all-trans-polyprenyl)benzene-1,4-diol. Reaction R09737. No gene is listed for this step.
Step 8: 5-Methoxy-2-methyl-3-(all-trans-polyprenyl)benzene-1,4-diol <=> 3-Demethylubiquinol. Reaction R12067. No gene is listed for this step.
Step 9: 3-Demethylubiquinol <=> Ubiquinol. S-Adenosyl-L-methionine + 3-Demethylubiquinol <=> S-Adenosyl-L-homocysteine + Ubiquinol (R12657, EC 2.1.1.64). Catalysed by 2-polyprenyl-6-hydroxyphenyl methylase / 3-demethylubiquinone-9 3-methyltransferase: ubiG.

[Ornithine-ammonia cycle (module M00978, partly present)]
Step 1: Ammonia <=> L-Glutamine. ATP + L-Glutamate + Ammonia <=> ADP + Orthophosphate + L-Glutamine (R00253, EC 6.3.1.2). Catalysed by glutamine synthetase: glnN (AM1_0336), glnA (AM1_1497).
Step 2: L-Glutamine <=> Carbamoyl phosphate. 2 ATP + L-Glutamine + HCO3- + H2O <=> 2 ADP + Orthophosphate + L-Glutamate + Carbamoyl phosphate (R00575, EC 6.3.5.5). Catalysed by carbamoyl-phosphate synthase large subunit: carB (AM1_5413); carbamoyl-phosphate synthase small subunit: carA (AM1_5193).
Step 3: Carbamoyl phosphate <=> L-Citrulline. Carbamoyl phosphate + L-Ornithine <=> Orthophosphate + L-Citrulline (R01398, EC 2.1.3.3). Catalysed by ornithine carbamoyltransferase: argF (AM1_5620).
Step 4: L-Citrulline <=> N-(L-Arginino)succinate. ATP + L-Citrulline + L-Aspartate <=> AMP + Diphosphate + N-(L-Arginino)succinate (R01954, EC 6.3.4.5). Catalysed by argininosuccinate synthase: argG (AM1_4234).
Step 5: N-(L-Arginino)succinate <=> L-Arginine. N-(L-Arginino)succinate <=> Fumarate + L-Arginine (R01086, EC 4.3.2.1). Catalysed by argininosuccinate lyase: argH (AM1_4415).
Step 6: L-Arginine <=> CO2 + Ammonia. Reaction R13308. No gene is listed for this step.

[Glyoxylate cycle (module M00012, partly present)]
Step 1: Acetyl-CoA + Oxaloacetate <=> Citrate. Citrate + CoA <=> Acetyl-CoA + H2O + Oxaloacetate (R00351, EC 2.3.3.1, 2.3.3.5). Catalysed by citrate synthase: gltA (AM1_2157), gltA (AM1_4002).
Step 2: Citrate <=> cis-Aconitate. Citrate <=> cis-Aconitate + H2O (R01325, EC 4.2.1.3). Catalysed by aconitate hydratase 2 / 2-methylisocitrate dehydratase: acnB (AM1_1630).
Step 3: cis-Aconitate <=> Isocitrate. Isocitrate <=> cis-Aconitate + H2O (R01900, EC 4.2.1.3). Catalysed by aconitate hydratase 2 / 2-methylisocitrate dehydratase: acnB.
Step 4: Isocitrate <=> Glyoxylate. Reaction R00479. No gene is listed for this step.
Step 5: Acetyl-CoA + Glyoxylate => (S)-Malate. Reaction R00472 or R00473 then R10612. No gene is listed for this step.
Step 6: (S)-Malate <=> Oxaloacetate. (S)-Malate + NAD+ <=> Oxaloacetate + NADH + H+ (R00342, EC 1.1.1.37). Catalysed by malate dehydrogenase: mdh (AM1_2135).

[Pantothenate biosynthesis, valine/L-aspartate => pantothenate (module M00119, partly present)]
Step 1: L-Valine <=> 3-Methyl-2-oxobutanoic acid. Reaction R01214 (ilvE, AM1_3810), as in step 5 of module M00019.
Step 2: 3-Methyl-2-oxobutanoic acid <=> 2-Dehydropantoate. 5,10-Methylenetetrahydrofolate + 3-Methyl-2-oxobutanoic acid + H2O <=> Tetrahydrofolate + 2-Dehydropantoate (R01226, EC 2.1.2.11). Catalysed by 3-methyl-2-oxobutanoate hydroxymethyltransferase: panB (AM1_2048).
Step 3: 2-Dehydropantoate <=> (R)-Pantoate. Reaction R02472. No gene is listed for this step.
Step 4: New starting compound: L-Aspartate <=> beta-Alanine. L-Aspartate <=> beta-Alanine + CO2 (R00489, EC 4.1.1.11). Catalysed by aspartate 1-decarboxylase: panD (AM1_2358).
Step 5: (R)-Pantoate + beta-Alanine <=> Pantothenate. ATP + (R)-Pantoate + beta-Alanine <=> AMP + Diphosphate + Pantothenate (R02473, EC 6.3.2.1). Catalysed by pantoate ligase / CMP/dCMP kinase: cmk (AM1_2620).

[Phenylalanine biosynthesis, chorismate => phenylpyruvate => phenylalanine (module M00024, partly present)]
Step 1: Chorismate <=> Prephenate (R01715, EC 5.4.99.5). Catalysed by chorismate mutase: aroH (AM1_0010), aroH (AM1_6409).
Step 2: Prephenate <=> Phenylpyruvate. Prephenate <=> Phenylpyruvate + H2O + CO2 (R01373, EC 4.2.1.51). Catalysed by prephenate dehydratase: AM1_1839.
Step 3: Phenylpyruvate <=> L-Phenylalanine. L-Phenylalanine + 2-Oxoglutarate <=> Phenylpyruvate + L-Glutamate (R00694, EC 2.6.1.1, 2.6.1.9). Catalysed by aspartate aminotransferase: AM1_2621; histidinol-phosphate aminotransferase: hisC.

[Trehalose biosynthesis, D-glucose-1P => trehalose (module M00565, partly present)]
Step 1: D-Glucose 1-phosphate <=> ADP-glucose. ATP + D-Glucose 1-phosphate <=> Diphosphate + ADP-glucose (R00948, EC 2.7.7.27). Catalysed by glucose-1-phosphate adenylyltransferase: glgC (AM1_1929), glgC (AM1_2282).
Step 2: ADP-glucose <=> Amylose. ADP-glucose + Amylose <=> ADP + Amylose (R02421, EC 2.4.1.21). Catalysed by starch synthase: glgA (AM1_1118), glgA (AM1_2022).
Step 3: Amylose <=> Starch (R02110, EC 2.4.1.18). Catalysed by 1,4-alpha-glucan branching enzyme: glgB (AM1_0996); 1,4-alpha-glucan branching enzyme: AM1_4640.
Step 4: Starch <=> Maltodextrin. Reaction R11261. No gene is listed for this step.
Step 5: Maltodextrin <=> 1-alpha-D-[(1->4)-alpha-D-Glucosyl](n-1)-alpha-D-glucopyranoside. Reaction R01824. No gene is listed for this step.
Step 6: 1-alpha-D-[(1->4)-alpha-D-Glucosyl](n-1)-alpha-D-glucopyranoside <=> alpha,alpha-Trehalose. Reaction R11256. No gene is listed for this step.

[Further reactions]
  trans,trans-Farnesyl diphosphate <=> Presqualene diphosphate. 2 trans,trans-Farnesyl diphosphate <=> Diphosphate + Presqualene diphosphate (R00702, EC 2.5.1.21). Catalysed by farnesyl-diphosphate farnesyltransferase: AM1_3670.
  Presqualene diphosphate <=> Squalene. Presqualene diphosphate + NADPH + H+ <=> Diphosphate + Squalene + NADP+ (R02872, EC 2.5.1.21). Catalysed by farnesyl-diphosphate farnesyltransferase: AM1_3670.
  3-Oxo-OPC8-CoA <=> OPC6-CoA. OPC6-CoA + Acetyl-CoA <=> CoA + 3-Oxo-OPC8-CoA (R07891, EC 2.3.1.16). Catalysed by acetyl-CoA acyltransferase: AM1_2149.
  3-Oxo-OPC6-CoA <=> OPC4-CoA. OPC4-CoA + Acetyl-CoA <=> CoA + 3-Oxo-OPC6-CoA (R07895, EC 2.3.1.16). Catalysed by acetyl-CoA acyltransferase: AM1_2149.
  3-Oxo-OPC4-CoA <=> (+)-7-Isojasmonic acid CoA. (+)-7-Isojasmonic acid CoA + Acetyl-CoA <=> CoA + 3-Oxo-OPC4-CoA (R07899, EC 2.3.1.16). Catalysed by acetyl-CoA acyltransferase: AM1_2149.
  Acetyl-CoA <=> Acetoacetyl-CoA. 2 Acetyl-CoA <=> CoA + Acetoacetyl-CoA (R00238, EC 2.3.1.16). Catalysed by acetyl-CoA acyltransferase: AM1_2149.
  trans-Anhydromevalonate 5-phosphate <=> Isopentenyl phosphate. trans-Anhydromevalonate 5-phosphate <=> Isopentenyl phosphate + CO2 (R12895, EC 4.1.1.126). Catalysed by flavin prenyltransferase: AM1_2908.
  D-Fructose 6-phosphate <=> D-Mannose 6-phosphate. D-Mannose 6-phosphate <=> D-Fructose 6-phosphate (R00772, EC 5.3.1.8). Catalysed by mannose-6-phosphate isomerase: AM1_1415, AM1_5743.
  D-Mannose 6-phosphate <=> D-Mannose 1-phosphate (R01818, EC 5.4.2.8). Catalysed by mannose-1-phosphate guanylyltransferase / phosphomannomutase: AM1_2170.
  D-Mannose 1-phosphate <=> GDP-mannose. GTP + D-Mannose 1-phosphate <=> Diphosphate + GDP-mannose (R00885, EC 2.7.7.13). Catalysed by mannose-1-phosphate guanylyltransferase: mpg (AM1_2527), AM1_3169, AM1_4547; mannose-1-phosphate guanylyltransferase / phosphomannomutase: AM1_2170.
  Tetracycline <=> Chlortetracycline. Tetracycline + FADH2 + Cl- + Oxygen + H+ <=> Chlortetracycline + FAD + 2 H2O (R11478, EC 1.14.19.49). Catalysed by tetracycline 7-halogenase / FADH2 O2-dependent halogenase: AM1_6083.
  Uroporphyrinogen III <=> Precorrin 2. 2 S-Adenosyl-L-methionine + Uroporphyrinogen III <=> 2 S-Adenosyl-L-homocysteine + Precorrin 2 (R03194, EC 2.1.1.107). Catalysed by uroporphyrin-III C-methyltransferase: cysG (AM1_4366); uroporphyrinogen III methyltransferase / synthase: AM1_4654.
  Anthraniloyl-CoA <=> 2-Methylquinolin-4-ol. Anthraniloyl-CoA + 2 Malonyl-CoA <=> 2-Methylquinolin-4-ol + 3 CO2 + 3 CoA (R12049, EC 2.3.1.-). Catalysed by acyl carrier protein: AM1_2708, acpP (AM1_5523), AM1_A0244.
  Indoleglycerol phosphate <=> Indole. Indoleglycerol phosphate <=> Indole + D-Glyceraldehyde 3-phosphate (R02340, EC 4.2.1.20). Catalysed by tryptophan synthase alpha chain: trpA; tryptophan synthase beta chain: trpB.
  L-Methionine <=> S-Adenosyl-L-methionine. Orthophosphate + Diphosphate + S-Adenosyl-L-methionine <=> ATP + L-Methionine + H2O (R00177, EC 2.5.1.6). Catalysed by S-adenosylmethionine synthetase: metK (AM1_5701).
  Monodechloroaminopyrrolnitrin <=> Aminopyrrolnitrin. Monodechloroaminopyrrolnitrin + FADH2 + Cl- + Oxygen + H+ <=> Aminopyrrolnitrin + FAD + 2 H2O (R11106, EC 1.14.19.-). Catalysed by tetracycline 7-halogenase / FADH2 O2-dependent halogenase: AM1_6083.
  delta-Carotene <=> alpha-Carotene (R06962, EC 5.5.1.19). Catalysed by lycopene beta-cyclase: crtL.
  L-Arogenate <=> L-Tyrosine. L-Arogenate + NADP+ <=> L-Tyrosine + CO2 + NADPH + H+ (R00733, EC 1.3.1.78). Catalysed by arogenate dehydrogenase (NADP+): tyrA (AM1_2942).
  L-Arogenate <=> L-Phenylalanine. L-Arogenate <=> L-Phenylalanine + H2O + CO2 (R00691, EC 4.2.1.51). Catalysed by prephenate dehydratase: AM1_1839.
  2-Methyl-6-solanyl-1,4-benzoquinol <=> Plastoquinol-9. S-Adenosyl-L-methionine + 2-Methyl-6-solanyl-1,4-benzoquinol <=> S-Adenosyl-L-homocysteine + Plastoquinol-9 (R10709, EC 2.1.1.295). Catalysed by MPBQ/MSBQ methyltransferase: AM1_4828.
  L-Histidine => Hercynine. L-Histidine + 3 S-Adenosyl-L-methionine + H+ <=> Hercynine + 3 S-Adenosyl-L-homocysteine (R01169, EC 2.1.1.44). Catalysed by L-histidine Nalpha-methyltransferase: AM1_5691.
  trans,trans-Farnesyl diphosphate <=> di-trans,poly-cis-Undecaprenyl diphosphate. trans,trans-Farnesyl diphosphate + 8 Isopentenyl diphosphate <=> di-trans,poly-cis-Undecaprenyl diphosphate + 8 Diphosphate (R06447, EC 2.5.1.31). Catalysed by undecaprenyl diphosphate synthase: uppS (AM1_0414), uppS (AM1_0963).
  Acyl-carrier protein + Malonyl-CoA <=> Malonyl-[acyl-carrier protein]. Malonyl-CoA + Acyl-carrier protein <=> CoA + Malonyl-[acyl-carrier protein] (R01626, EC 2.3.1.39). Catalysed by [acyl-carrier-protein] S-malonyltransferase: fabD (AM1_3514).
  Acetyl-CoA <=> Malonyl-CoA. ATP + Acetyl-CoA + HCO3- <=> ADP + Orthophosphate + Malonyl-CoA (R00742, EC 6.4.1.2). Catalysed by acetyl-CoA carboxylase, biotin carboxylase subunit: accC (AM1_2122); acetyl-CoA carboxylase carboxyl transferase subunit alpha: accA (AM1_5633); acetyl-CoA carboxylase carboxyl transferase subunit beta: accD (AM1_3882); acetyl-CoA carboxylase biotin carboxyl carrier protein: accB (AM1_3932).
  Acetaldehyde <=> Acetate. Acetaldehyde + NAD+ + H2O <=> Acetate + NADH + H+ (R00710, EC 1.2.1.3). Catalysed by aldehyde dehydrogenase (NAD+): AM1_1336, AM1_3110.
  Acetate <=> Acetyl-CoA. ATP + Acetate + CoA <=> AMP + Diphosphate + Acetyl-CoA (R00235, EC 6.2.1.1). Catalysed by acetyl-CoA synthetase: acsA (AM1_2748).
  Propanoyl-CoA + Acetyl-CoA <=> 2-Methylacetoacetyl-CoA. Propanoyl-CoA + Acetyl-CoA <=> CoA + 2-Methylacetoacetyl-CoA (R00927, EC 2.3.1.16). Catalysed by acetyl-CoA acyltransferase: AM1_2149.
  cis-beta-D-Glucosyl-2-hydroxycinnamate <=> cis-2-Hydroxycinnamate. cis-beta-D-Glucosyl-2-hydroxycinnamate + H2O <=> cis-2-Hydroxycinnamate + D-Glucose (R04998, EC 3.2.1.21). Catalysed by beta-glucosidase: AM1_3082; beta-glucosidase: AM1_2790.
  Malonyl-CoA <=> Dodecanoyl-[acyl-carrier protein]. Malonyl-CoA + Acetyl-CoA <=> Dodecanoyl-[acyl-carrier protein] (R11671). Catalysed by 3-oxoacyl-[acyl-carrier protein] reductase: fabG (AM1_5632), AM1_6143; enoyl-[acyl-carrier protein] reductase I: AM1_3154; [acyl-carrier-protein] S-malonyltransferase: fabD.
  L-Aspartate <=> Oxaloacetate. L-Aspartate + 2-Oxoglutarate <=> Oxaloacetate + L-Glutamate (R00355, EC 2.6.1.1). Catalysed by aspartate aminotransferase: AM1_2621.
  3-(O-Geranylgeranyl)-sn-glycerol 1-phosphate <=> 2,3-Bis-(O-geranylgeranyl)-sn-glycerol 1-phosphate. Geranylgeranyl diphosphate + 3-(O-Geranylgeranyl)-sn-glycerol 1-phosphate <=> Diphosphate + 2,3-Bis-(O-geranylgeranyl)-sn-glycerol 1-phosphate (R04520, EC 2.5.1.42). Catalysed by geranylgeranylglycerol-phosphate geranylgeranyltransferase: ubiA (AM1_D0196).
  Pyruvate <=> Phosphoenolpyruvate. ATP + Pyruvate + H2O <=> AMP + Phosphoenolpyruvate + Orthophosphate (R00199, EC 2.7.9.2). Catalysed by pyruvate, water dikinase: ppsA (AM1_0440), ppsA (AM1_1645), AM1_2347, ppsA (AM1_D0156).
  Pyruvate <=> Phosphoenolpyruvate. ATP + Pyruvate <=> ADP + Phosphoenolpyruvate (R00200, EC 2.7.1.40). Catalysed by pyruvate kinase: AM1_0444, pykF (AM1_0950), pykF (AM1_3315).
  Pyruvate <=> Acetyl-CoA. Pyruvate + CoA + NAD+ <=> Acetyl-CoA + CO2 + NADH + H+ (R00209, EC 1.2.1.104). Catalysed by pyruvate dehydrogenase E1 component subunit alpha: pdhA (AM1_1352); pyruvate dehydrogenase E1 component subunit beta: pdhB (AM1_0696); dihydrolipoyl dehydrogenase: lpdA; pyruvate dehydrogenase E2 component (dihydrolipoyllysine-residue acetyltransferase): AM1_3571.
  Pyruvate <=> Acetyl-CoA. 2 Reduced ferredoxin + Acetyl-CoA + CO2 + 2 H+ <=> 2 Oxidized ferredoxin + Pyruvate + CoA (R01196, EC 1.2.7.1). Catalysed by pyruvate-ferredoxin/flavodoxin oxidoreductase: nifJ (AM1_D0258).
  4-Coumarate <=> 4-Hydroxystyrene. 4-Coumarate <=> 4-Hydroxystyrene + CO2 (R02952, EC 4.1.1.102). Catalysed by flavin prenyltransferase: AM1_2908.
  Sinapyl alcohol <=> Syringyl lignin (R03919, EC 1.11.1.21). Catalysed by catalase-peroxidase: katG (AM1_3715).
  L-Tyrosine <=> 3,4-Dihydroxy-L-phenylalanine. L-Tyrosine + Oxygen <=> 3,4-Dihydroxy-L-phenylalanine + H2O (R00731, EC 1.14.18.1). Catalysed by tyrosinase: AM1_B0356.
  L-Tyrosine <=> 3-(4-Hydroxyphenyl)pyruvate. L-Tyrosine + 2-Oxoglutarate <=> 3-(4-Hydroxyphenyl)pyruvate + L-Glutamate (R00734, EC 2.6.1.1, 2.6.1.9). Catalysed by aspartate aminotransferase: AM1_2621; histidinol-phosphate aminotransferase: hisC.
  Tyramine <=> Dopamine. Tyramine + Oxygen + NADH + H+ <=> Dopamine + NAD+ + H2O (R02383, EC 1.14.18.1). Catalysed by tyrosinase: AM1_B0356.
  Coniferyl alcohol <=> Guaiacyl lignin (R02596, EC 1.11.1.21). Catalysed by catalase-peroxidase: katG.
  4-Coumaryl alcohol <=> p-Hydroxyphenyl lignin (R04007, EC 1.11.1.21). Catalysed by catalase-peroxidase: katG.
  Geranylgeranyl diphosphate <=> Phytyl diphosphate. Geranylgeranyl diphosphate + 3 H+ + 3 NADPH <=> Phytyl diphosphate + 3 NADP+ (R02063, EC 1.3.1.83). Catalysed by geranylgeranyl diphosphate/geranylgeranyl-bacteriochlorophyllide a reductase: chlP (AM1_2046).
  Geranylgeranyl diphosphate <=> all-trans-Nonaprenyl diphosphate. Geranylgeranyl diphosphate + 5 Isopentenyl diphosphate <=> all-trans-Nonaprenyl diphosphate + 5 Diphosphate (R09251, EC 2.5.1.85). Catalysed by all-trans-nonaprenyl-diphosphate synthase: sds (AM1_4909).
  all-trans-Neurosporene <=> beta-Zeacarotene (R04801, EC 5.5.1.19). Catalysed by lycopene beta-cyclase: crtL.
  Dimethylallyl diphosphate <=> tRNA containing 6-isopentenyladenosine. Dimethylallyl diphosphate + tRNA adenine <=> Diphosphate + tRNA containing 6-isopentenyladenosine (R01122, EC 2.5.1.75). Catalysed by tRNA dimethylallyltransferase: miaA (AM1_4498).
  N6-(Delta2-Isopentenyl)-adenine <=> Adenine. N6-(Delta2-Isopentenyl)-adenine + H2O + Acceptor <=> Adenine + 3-Methyl-2-butenal + Reduced acceptor (R05708, EC 1.5.99.12). Catalysed by cytokinin dehydrogenase: AM1_0780.
  Dimethylallyl diphosphate <=> 1-Hydroxy-2-methyl-2-butenyl 4-diphosphate. Dimethylallyl diphosphate + 2 Oxidized ferredoxin + H2O <=> 1-Hydroxy-2-methyl-2-butenyl 4-diphosphate + 2 Reduced ferredoxin + 2 H+ (R08210, EC 1.17.7.4). Catalysed by 4-hydroxy-3-methylbut-2-en-1-yl diphosphate reductase: ispH.
  Menaquinone <=> Menaquinol. Menaquinone + H+ + NADH <=> Menaquinol + NAD+ (R02964, EC 1.6.5.2). Catalysed by NAD(P)H dehydrogenase (quinone): AM1_2666, AM1_6098, AM1_6144.
  Isochorismate <=> Salicylate. Isochorismate <=> Salicylate + Pyruvate (R06602, EC 4.2.99.21). Catalysed by salicylate synthetase: AM1_A0247.
  Phylloquinol <=> Phylloquinone. Phylloquinone + NADH + H+ <=> Phylloquinol + NAD+ (R03816, EC 1.6.5.2). Catalysed by NAD(P)H dehydrogenase (quinone): AM1_2666, AM1_6098, AM1_6144.
  L-Valine <=> 3-Methyl-2-oxobutanoic acid. L-Valine + Pyruvate <=> 3-Methyl-2-oxobutanoic acid + L-Alanine (R01215, EC 2.6.1.66). Catalysed by valine--pyruvate aminotransferase: avtA (AM1_2028).
  L-Histidine <=> Histamine. L-Histidine <=> Histamine + CO2 (R01167, EC 4.1.1.22). Catalysed by histidine decarboxylase: hdc (AM1_6060).
  2-Oxoglutarate <=> Succinyl-CoA. 2-Oxoglutarate + CoA + NAD+ <=> Succinyl-CoA + CO2 + NADH + H+ (R08549, EC 1.2.1.105). Catalysed by dihydrolipoyl dehydrogenase: lpdA.
  L-Glutamate <=> 2-Oxoglutarate. 2 L-Glutamate + NADP+ <=> L-Glutamine + 2-Oxoglutarate + NADPH + H+ (R00114, EC 1.4.1.13). Catalysed by glutamate synthase (NADPH) small chain: AM1_6355.
  L-Glutamate <=> L-Glutamyl 5-phosphate. ATP + L-Glutamate <=> ADP + L-Glutamyl 5-phosphate (R00239, EC 2.7.2.11). Catalysed by glutamate 5-kinase: proB (AM1_4676).
  L-Glutamate <=> N-Acetyl-L-glutamate. Acetyl-CoA + L-Glutamate <=> CoA + N-Acetyl-L-glutamate (R00259, EC 2.3.1.1). Catalysed by amino-acid N-acetyltransferase: AM1_2870; glutamate N-acetyltransferase / amino-acid N-acetyltransferase: argJ (AM1_1094).
  N-Acetyl-L-glutamate <=> N-Acetyl-L-glutamate 5-phosphate. ATP + N-Acetyl-L-glutamate <=> ADP + N-Acetyl-L-glutamate 5-phosphate (R02649, EC 2.7.2.8). Catalysed by acetylglutamate kinase: argB (AM1_4108).
  L-Glutamate + L-Aspartate 4-semialdehyde <=> 2-Oxoglutarate + L-2,4-Diaminobutanoate (R06977, EC 2.6.1.76). Catalysed by diaminobutyrate-2-oxoglutarate transaminase: ectB (AM1_A0234).
  Uroporphyrinogen I <=> Coproporphyrinogen I. Uroporphyrinogen I <=> Coproporphyrinogen I + 4 CO2 (R04972, EC 4.1.1.37). Catalysed by uroporphyrinogen decarboxylase: hemE.
  Protoporphyrin <=> Magnesium protoporphyrin. ATP + Protoporphyrin + Magnesium cation + H2O <=> ADP + Orthophosphate + Magnesium protoporphyrin + 2 H+ (R03877, EC 6.6.1.1). Catalysed by magnesium chelatase subunit H: chlH (AM1_4852), chlH (AM1_5564); magnesium chelatase subunit D: chlD (AM1_0533); magnesium chelatase subunit I: chlI (AM1_4907).
  Magnesium protoporphyrin <=> Magnesium protoporphyrin monomethyl ester. S-Adenosyl-L-methionine + Magnesium protoporphyrin <=> S-Adenosyl-L-homocysteine + Magnesium protoporphyrin monomethyl ester (R04237, EC 2.1.1.11). Catalysed by magnesium-protoporphyrin O-methyltransferase: chlM (AM1_3674).
  Magnesium protoporphyrin monomethyl ester <=> 13(1)-Hydroxy-magnesium-protoporphyrin IX 13-monomethyl ester. Magnesium protoporphyrin monomethyl ester + NADPH + H+ + Oxygen <=> 13(1)-Hydroxy-magnesium-protoporphyrin IX 13-monomethyl ester + NADP+ + H2O (R06265, EC 1.14.13.81). Catalysed by magnesium-protoporphyrin IX monomethyl ester (oxidative) cyclase: acsF (AM1_0465), acsF (AM1_2295).
  13(1)-Hydroxy-magnesium-protoporphyrin IX 13-monomethyl ester <=> 13(1)-Oxo-magnesium-protoporphyrin IX 13-monomethyl ester. 13(1)-Hydroxy-magnesium-protoporphyrin IX 13-monomethyl ester + NADPH + H+ + Oxygen <=> 13(1)-Oxo-magnesium-protoporphyrin IX 13-monomethyl ester + NADP+ + 2 H2O (R06266, EC 1.14.13.81). Catalysed by magnesium-protoporphyrin IX monomethyl ester (oxidative) cyclase: acsF.
  13(1)-Oxo-magnesium-protoporphyrin IX 13-monomethyl ester <=> Divinylprotochlorophyllide. 13(1)-Oxo-magnesium-protoporphyrin IX 13-monomethyl ester + NADPH + H+ + Oxygen <=> Divinylprotochlorophyllide + NADP+ + 2 H2O (R06267, EC 1.14.13.81). Catalysed by magnesium-protoporphyrin IX monomethyl ester (oxidative) cyclase: acsF.
  Biliverdin <=> (3Z)-Phycocyanobilin. Biliverdin + 4 Reduced ferredoxin <=> (3Z)-Phycocyanobilin + 4 Oxidized ferredoxin (R05817, EC 1.3.7.5). Catalysed by phycocyanobilin:ferredoxin oxidoreductase: pcyA (AM1_5311), pcyA (AM1_C0185).
  Heme <=> Heme O. Heme + H2O + trans,trans-Farnesyl diphosphate <=> Heme O + Diphosphate (R07411, EC 2.5.1.141). Catalysed by heme o synthase: cyoE (AM1_4623).
  Heme O <=> Heme A. Heme O + H2O + 2 Acceptor <=> Heme A + 2 Reduced acceptor (R07412, EC 1.17.99.9). Catalysed by heme a synthase: AM1_4622.
  Heme <=> Biliverdin. Heme + 6 Reduced ferredoxin + 3 Oxygen + 6 H+ <=> Biliverdin + Fe2+ + CO + 6 Oxidized ferredoxin + 3 H2O (R11579, EC 1.14.15.20). Catalysed by heme oxygenase (biliverdin-producing, ferredoxin): AM1_0466, AM1_0850, AM1_C0108, AM1_C0205.
  Heme <=> Biliverdin-IX-delta. Heme + 3 Reduced acceptor + 3 Oxygen <=> Biliverdin-IX-delta + CO + Fe2+ + 3 Acceptor + 3 H2O (R11816, EC 1.14.99.58). Catalysed by heme oxygenase (biliverdin-IX-beta and delta-forming): AM1_0089.
  3-Phospho-D-glycerate <=> 3-Phospho-D-glyceroyl phosphate. ATP + 3-Phospho-D-glycerate <=> ADP + 3-Phospho-D-glyceroyl phosphate (R01512, EC 2.7.2.3). Catalysed by phosphoglycerate kinase: pgk (AM1_0637).
  3-Phospho-D-glycerate <=> 3-Phosphonooxypyruvate. 3-Phospho-D-glycerate + NAD+ <=> 3-Phosphonooxypyruvate + NADH + H+ (R01513, EC 1.1.1.95). Catalysed by D-3-phosphoglycerate dehydrogenase / 2-oxoglutarate reductase: serA (AM1_1274).
  L-Serine <=> Pyruvate. L-Serine <=> Pyruvate + Ammonia (R00220, EC 4.3.1.19). Catalysed by threonine dehydratase: ilvA (AM1_4462).
  O-Phospho-L-serine <=> 3-Phosphonooxypyruvate. O-Phospho-L-serine + 2-Oxoglutarate <=> 3-Phosphonooxypyruvate + L-Glutamate (R04173, EC 2.6.1.52). Catalysed by phosphoserine aminotransferase: AM1_2154.
  L-Homocysteine <=> L-Methionine. 5-Methyltetrahydrofolate + L-Homocysteine <=> Tetrahydrofolate + L-Methionine (R00946, EC 2.1.1.13). Catalysed by 5-methyltetrahydrofolate--homocysteine methyltransferase: metH (AM1_1256).
  2-(2'-Methylthio)ethylmalic acid <=> 3-(2'-Methylthio)ethylmalic acid (R08620, EC 4.2.1.170). Catalysed by 3-isopropylmalate/(R)-2-methylmalate dehydratase large subunit: leuC.
  2-Oxo-5-methylthiopentanoic acid <=> Homomethionine. 2-Oxo-5-methylthiopentanoic acid + L-Amino acid <=> Homomethionine + 2-Oxo acid (R08622, EC 2.6.1.-). Catalysed by branched-chain amino acid aminotransferase: ilvE, AM1_3810.
  L-Homocysteine <=> L-Methionine. 5-Methyltetrahydropteroyltri-L-glutamate + L-Homocysteine <=> Tetrahydropteroyltri-L-glutamate + L-Methionine (R04405, EC 2.1.1.14). Catalysed by 5-methyltetrahydropteroyltriglutamate--homocysteine methyltransferase: metE (AM1_F0042).
